One subsystem of Eremothecium_SEED_model (BioSystemsUM/merlinv4_paper), a genome-scale metabolic model of Toxoplasma gondii ME49: 11 reactions and 13 genes.
The model file names no subsystems; reactions are grouped by the subsystem or pathway that their identifiers have in BiGG, VMH, KEGG or MetaCyc, so a group may be only a fragment of its pathway.

1. (S)-malate:NAD+ oxidoreductase, EC 1.1.1.299, 1.1.1.37
   NAD + L-Malate <=> NADH + Oxaloacetate + H+  (cytosol_0)
   Genes: (LDH2 [TGME49_291040] or LDH1 [TGME49_232350] or MDH [TGME49_318430]) or (LDH2 [TGME49_291040] or MDH [TGME49_318430] or LDH1 [TGME49_232350])

2. acetyl CoA oxaloacetate C acetyltransferase thioester hydrolysing, EC 2.3.3.1, 2.3.3.16, 2.3.3.3
   H2O + Acetyl-CoA + Oxaloacetate => CoA + H+ + Citrate  (cytosol_0)
   Genes: TGME49_268890 or TGME49_203110

3. citrate hydro lyase cis aconitate forming, EC 4.2.1.3, 4.2.1.4
   Citrate <=> H2O + cis-Aconitate  (cytosol_0)
   Genes: unknown gene and TGME49_226730

4. isocitrate hydro lyase cis aconitate forming, EC 4.2.1.3
   Isocitrate <=> H2O + cis-Aconitate  (cytosol_0)
   Genes: TGME49_226730 and unknown gene

5. Succinate:CoA ligase (ADP-forming), EC 6.2.1.5
   ATP + CoA + Succinate <=> ADP + Phosphate + Succinyl-CoA  (cytosol_0)
   Genes: SCSA [TGME49_290600] and TGME49_309752

6. succinyl-CoA:enzyme N6-(dihydrolipoyl)lysine S-succinyltransferase, EC 2.3.1.61
   Succinyl-CoA + Dihydrolipoamide <=> CoA + S-Succinyldihydrolipoamide  (cytosol_0)
   Genes: TGME49_219550

7. 3-Carboxy-1-hydroxypropyl-ThPP:lipoamde, EC 1.2.4.2
   Lipoamide + 3-Carboxy-1-hydroxypropyl-ThPP <=> TPP + S-Succinyldihydrolipoamide  (cytosol_0)
   Genes: TGME49_244200

8. 2-Oxoglutarate:Thiamin diphosphate 2-oxidoreductase(decarboxylating, EC 1.2.4.2
   2-Oxoglutarate + TPP + H+ => CO2 + 3-Carboxy-1-hydroxypropyl-ThPP  (cytosol_0)
   Genes: TGME49_244200

9. S malate hydro lyase fumarate forming, EC 4.2.1.2
   L-Malate <=> H2O + Fumarate  (cytosol_0)
   Genes: TGME49_267330

10. Isocitrate:NADP+ oxidoreductase (decarboxylating), EC 1.1.1.42
   NADP + Isocitrate <=> NADPH + H+ + Oxalosuccinate  (cytosol_0)
   Genes: TGME49_313140 or TGME49_266760

11. oxalosuccinate carboxy lyase 2 oxoglutarate forming, EC 1.1.1.42, 4.1.1.-
   H+ + Oxalosuccinate => CO2 + 2-Oxoglutarate  (cytosol_0)
   Genes: TGME49_313140 or TGME49_266760

Genes: TGME49_313140, TGME49_266760, TGME49_244200, TGME49_219550, LDH2, LDH1, MDH, SCSA, TGME49_309752, TGME49_267330, TGME49_226730, TGME49_268890, TGME49_203110

Subsystem: Citrate cycle (TCA cycle)